Pathway: Acarbose and validamycin biosynthesis - Alteromonas sp. Mex14
KEGG pathway altm00525
Organism: Alteromonas sp. Mex14 (Prokaryotes > Bacteria > other Gammaproteobacteria > Alteromonas)
The steps and any description are KEGG's general ones. This genome's genes are matched to them by orthology.
Only part of this genome's gene assignments is listed here.
Class: Metabolism > Biosynthesis of other secondary metabolites

[Reactions]
* dTDP-glucose => dTDP-4-oxo-6-deoxy-D-glucose. dTDP-glucose <=> dTDP-4-oxo-6-deoxy-D-glucose + H2O (R06513, EC 4.2.1.46). Catalysed by dTDP-glucose 4,6-dehydratase: BM527_16380.
